# Microbial metabolism in diverse environments - Achromobacter xylosoxidans A8 (part 2 of 3)
KEGG pathway axy01120
Organism: Achromobacter xylosoxidans A8 (Prokaryotes > Bacteria > Betaproteobacteria > Achromobacter)
The steps and any description are KEGG's general ones. This genome's genes are matched to them by orthology.

## Further reactions
* 2-Hydroxymuconate semialdehyde <=> 2-Hydroxymuconate. 2-Hydroxymuconate semialdehyde + NAD+ + H2O <=> 2-Hydroxymuconate + NADH + H+ (R02762, EC 1.2.1.85). Catalysed by aminomuconate-semialdehyde/2-hydroxymuconate-6-semialdehyde dehydrogenase: AXYL_02527, AXYL_05539.
* 2-Hydroxymuconate <=> gamma-Oxalocrotonate (R03966, EC 5.3.2.6). Catalysed by 4-oxalocrotonate tautomerase: AXYL_03716, AXYL_04799.
* 4-Hydroxy-2-oxopentanoate <=> Pyruvate + Acetaldehyde. Acetaldehyde + Pyruvate <=> 4-Hydroxy-2-oxopentanoate (R00750, EC 4.1.3.39). Catalysed by 4-hydroxy-2-oxovalerate/4-hydroxy-2-oxohexanoate aldolase: dmpG (AXYL_04307).
* Acetaldehyde <=> Acetyl-CoA. Acetaldehyde + CoA + NAD+ <=> Acetyl-CoA + NADH + H+ (R00228, EC 1.2.1.10). Catalysed by acetaldehyde/propanal dehydrogenase: AXYL_04308.
* 2-Hydroxy-5-methyl-cis,cis-muconic semialdehyde <=> 2-Hydroxy-5-methyl-cis,cis-muconate. 2-Hydroxy-5-methyl-cis,cis-muconic semialdehyde + NAD+ + H2O <=> 2-Hydroxy-5-methyl-cis,cis-muconate + NADH + H+ (R05353, EC 1.2.1.85). Catalysed by aminomuconate-semialdehyde/2-hydroxymuconate-6-semialdehyde dehydrogenase: AXYL_02527, AXYL_05539.
* 2-Hydroxy-5-methyl-cis,cis-muconate <=> 2-Oxo-5-methyl-cis-muconate (R05389, EC 5.3.2.6). Catalysed by 4-oxalocrotonate tautomerase: AXYL_03716, AXYL_04799.
* 4-Hydroxy-2-oxohexanoic acid <=> Pyruvate + Propanal. Propanal + Pyruvate <=> 4-Hydroxy-2-oxohexanoic acid (R05298, EC 4.1.3.43). Catalysed by 4-hydroxy-2-oxovalerate/4-hydroxy-2-oxohexanoate aldolase: dmpG.
* Propanal <=> Propanoyl-CoA. Propanal + NAD+ + CoA <=> Propanoyl-CoA + NADH + H+ (R09097, EC 1.2.1.87). Catalysed by acetaldehyde/propanal dehydrogenase: AXYL_04308.
* Acetoacetyl-CoA <=> (R)-3-Hydroxybutanoyl-CoA. (R)-3-Hydroxybutanoyl-CoA + NADP+ <=> Acetoacetyl-CoA + NADPH + H+ (R01977, EC 1.1.1.36). Catalysed by acetoacetyl-CoA reductase: phbB2 (AXYL_01381), phbB3 (AXYL_01666), phbB4 (AXYL_05665).
* (R)-3-Hydroxybutanoyl-CoA <=> Crotonoyl-CoA. (R)-3-Hydroxybutanoyl-CoA <=> Crotonoyl-CoA + H2O (R03027, EC 4.2.1.55). Catalysed by 3-hydroxybutyryl-CoA dehydratase: AXYL_06652, AXYL_06653.
* D-Lysine <=> 6-Amino-2-oxohexanoate (R13034). Catalysed by D-lysine oxidase: AXYL_03275.
* L-2-Aminoadipate 6-semialdehyde <=> L-2-Aminoadipate (R13037). Catalysed by L-aminoadipate-semialdehyde dehydrogenase: AXYL_04728.
* 2-Oxoadipate <=> (R)-2-Hydroxyglutarate. 2-Oxoadipate + Oxygen <=> (R)-2-Hydroxyglutarate + CO2 (R13011, EC 1.13.11.93). Catalysed by 2-oxoadipate dioxygenase/decarboxylase: AXYL_01272.
* trans-Cinnamate <=> cis-3-(3-Carboxyethenyl)-3,5-cyclohexadiene-1,2-diol. trans-Cinnamate + Oxygen + NADH + H+ <=> cis-3-(3-Carboxyethenyl)-3,5-cyclohexadiene-1,2-diol + NAD+ (R06783, EC 1.14.12.19). Catalysed by 3-phenylpropionate/trans-cinnamate dioxygenase ferredoxin reductase component: AXYL_01296, hcaD (AXYL_02470), AXYL_03915; 3-phenylpropionate/trans-cinnamate dioxygenase ferredoxin component: AXYL_02471.
* trans-3-Hydroxycinnamate <=> trans-2,3-Dihydroxycinnamate. trans-3-Hydroxycinnamate + Oxygen + NADH + H+ <=> trans-2,3-Dihydroxycinnamate + H2O + NAD+ (R06787, EC 1.14.13.127). Catalysed by 3-(3-hydroxy-phenyl)propionate hydroxylase: AXYL_00831, AXYL_00862, AXYL_02650, mhpA (AXYL_03052), AXYL_05594.
* Acetate <=> Acetyl-CoA. ATP + Acetate + CoA <=> AMP + Diphosphate + Acetyl-CoA (R00235, EC 6.2.1.1). Catalysed by acetyl-CoA synthetase: acsA (AXYL_01580), AXYL_01616, AXYL_02409.
* 10-Formyltetrahydrofolate <=> 5,10-Methenyltetrahydrofolate. 5,10-Methenyltetrahydrofolate + H2O <=> 10-Formyltetrahydrofolate + H+ (R01655, EC 3.5.4.9). Catalysed by methylenetetrahydrofolate dehydrogenase (NADP+) / methenyltetrahydrofolate cyclohydrolase: folD (AXYL_02718).
* 5,10-Methenyltetrahydrofolate <=> 5,10-Methylenetetrahydrofolate. 5,10-Methylenetetrahydrofolate + NADP+ <=> 5,10-Methenyltetrahydrofolate + NADPH (R01220, EC 1.5.1.5). Catalysed by methylenetetrahydrofolate dehydrogenase (NADP+) / methenyltetrahydrofolate cyclohydrolase: folD.
* 5,10-Methylenetetrahydrofolate <=> 5-Methyltetrahydrofolate. 5-Methyltetrahydrofolate + NAD+ <=> 5,10-Methylenetetrahydrofolate + NADH + H+ (R07168, EC 1.5.1.54). Catalysed by methylenetetrahydrofolate reductase (NADH): metF (AXYL_06230).
* Benzylsuccinate <=> Benzylsuccinyl-CoA. Benzylsuccinate + Succinyl-CoA <=> Benzylsuccinyl-CoA + Succinate (R05588, EC 2.8.3.15). Catalysed by benzylsuccinate CoA-transferase BbsE subunit: AXYL_00933; benzylsuccinate CoA-transferase BbsF subunit: AXYL_00934.
* E-Phenylitaconyl-CoA <=> (2S)-[(R)-Hydroxy(phenyl)methyl]succinyl-CoA. E-Phenylitaconyl-CoA + H2O <=> (2S)-[(R)-Hydroxy(phenyl)methyl]succinyl-CoA (R05599, EC 4.2.1.180). Catalysed by (E)-benzylidenesuccinyl-CoA hydratase: AXYL_00935.
* Naphthalene <=> cis-1,2-Dihydronaphthalene-1,2-diol. Naphthalene + Oxygen + NADH + H+ <=> cis-1,2-Dihydronaphthalene-1,2-diol + NAD+ (R02968, EC 1.14.12.12). Catalysed by naphthalene 1,2-dioxygenase ferredoxin component: AXYL_00937, AXYL_06577; naphthalene 1,2-dioxygenase ferredoxin reductase component: AXYL_06582.
* (2R)-3-Sulfolactate <=> 3-Sulfopyruvate. (2R)-3-Sulfolactate + NAD+ <=> 3-Sulfopyruvate + NADH + H+ (R07136, EC 1.1.1.37). Catalysed by malate dehydrogenase: AXYL_01627.
* D-Galactonate <=> 2-Dehydro-3-deoxy-D-galactonate. D-Galactonate <=> 2-Dehydro-3-deoxy-D-galactonate + H2O (R03033, EC 4.2.1.6). Catalysed by galactonate dehydratase: AXYL_05828.
* 2,3-Dihydroxy-p-cumate <=> 2-Hydroxy-3-carboxy-6-oxo-7-methylocta-2,4-dienoate. 2,3-Dihydroxy-p-cumate + Oxygen <=> 2-Hydroxy-3-carboxy-6-oxo-7-methylocta-2,4-dienoate (R05248, EC 1.13.11.-). Catalysed by 2,3-dihydroxy-p-cumate/2,3-dihydroxybenzoate 3,4-dioxygenase: AXYL_02525.
* 2-Hydroxy-3-carboxy-6-oxo-7-methylocta-2,4-dienoate <=> 2-Hydroxy-6-oxo-7-methylocta-2,4-dienoate. 2-Hydroxy-3-carboxy-6-oxo-7-methylocta-2,4-dienoate <=> 2-Hydroxy-6-oxo-7-methylocta-2,4-dienoate + CO2 (R05377, EC 4.1.1.-). Catalysed by HCOMODA/2-hydroxy-3-carboxy-muconic semialdehyde decarboxylase: AXYL_02526.
* 2-Hydroxycyclohexane-1-carbonyl-CoA <=> 2-Oxocyclohexane-1-carbonyl-CoA. 2-Hydroxycyclohexane-1-carbonyl-CoA + NAD+ <=> 2-Oxocyclohexane-1-carbonyl-CoA + NADH + H+ (R05582, EC 1.1.1.-). Catalysed by 2-hydroxycyclohexanecarboxyl-CoA dehydrogenase: AXYL_00529, phbB5 (AXYL_06680).
* 3-Oxopropanoate <=> Acetyl-CoA. 3-Oxopropanoate + CoA + NAD+ <=> Acetyl-CoA + CO2 + NADH + H+ (R00705, EC 1.2.1.18, 1.2.1.27). Catalysed by malonate-semialdehyde dehydrogenase (acetylating) / methylmalonate-semialdehyde dehydrogenase: mmsA1 (AXYL_01153), mmsA2 (AXYL_01573), mmsA3 (AXYL_05625).
* 3-Oxopropanoate <=> Acetyl-CoA. 3-Oxopropanoate + CoA + NADP+ <=> Acetyl-CoA + CO2 + NADPH + H+ (R00706, EC 1.2.1.18). Catalysed by malonate-semialdehyde dehydrogenase (acetylating) / methylmalonate-semialdehyde dehydrogenase: mmsA1, mmsA2, mmsA3.
* (S)-Malate <=> Pyruvate + CO2. (S)-Malate + NADP+ <=> Pyruvate + CO2 + NADPH + H+ (R00216, EC 1.1.1.40). Catalysed by malate dehydrogenase (oxaloacetate-decarboxylating)(NADP+): maeB1 (AXYL_01637), maeB2 (AXYL_05121), maeB3 (AXYL_05297).
* Nitrite <=> Ammonia. Ammonia + 3 NADP+ + 2 H2O <=> Nitrite + 3 NADPH + 3 H+ (R00789, EC 1.7.1.4). Catalysed by nitrite reductase [NAD(P)H] large subunit: AXYL_05132.
* Thiosulfate <=> Tetrathionate. 2 Thiosulfate + 2 Ferricytochrome c <=> Tetrathionate + 2 Ferrocytochrome c (R00029, EC 1.8.2.2). Catalysed by thiosulfate dehydrogenase: AXYL_03363, AXYL_05680.
* Thiosulfate <=> Sulfate. Thiosulfate + 5 H2O + 8 Ferricytochrome c <=> 2 Sulfate + 8 Ferrocytochrome c + 10 H+ (R10151). Catalysed by L-cysteine S-thiosulfotransferase: AXYL_05426; L-cysteine S-thiosulfotransferase: AXYL_05425; S-sulfosulfanyl-L-cysteine sulfohydrolase: AXYL_05423; sulfane dehydrogenase subunit SoxC: AXYL_05430; sulfur-oxidizing protein SoxY: AXYL_05428; sulfur-oxidizing protein SoxZ: AXYL_05427; S-disulfanyl-L-cysteine oxidoreductase SoxD: AXYL_05429.
* Anthranilate <=> Catechol. Anthranilate + Oxygen + NADH + H+ <=> Catechol + Ammonia + CO2 + NAD+ (R00823, EC 1.14.12.1). Catalysed by anthranilate 1,2-dioxygenase large subunit: AXYL_02469, AXYL_03917, AXYL_06587; anthranilate 1,2-dioxygenase small subunit: AXYL_02468, AXYL_03918, AXYL_06586; anthranilate 1,2-dioxygenase ferredoxin component: AXYL_03916.
* Anthranilate <=> Catechol. Anthranilate + Oxygen + NADPH + H+ <=> Catechol + Ammonia + CO2 + NADP+ (R00825, EC 1.14.12.1). Catalysed by anthranilate 1,2-dioxygenase large subunit: AXYL_02469, AXYL_03917, AXYL_06587; anthranilate 1,2-dioxygenase small subunit: AXYL_02468, AXYL_03918, AXYL_06586; anthranilate 1,2-dioxygenase ferredoxin component: AXYL_03916.
* Hydrogen sulfide <=> Sulfur. Hydrogen sulfide + 2 Ferricytochrome c <=> Sulfur + 2 Ferrocytochrome c + 2 H+ (R09499, EC 1.8.2.3). Catalysed by sulfide dehydrogenase [flavocytochrome c] flavoprotein chain: AXYL_05431; cytochrome subunit of sulfide dehydrogenase: AXYL_05432.
* Acetaldehyde <=> Acetate. Acetaldehyde + NAD+ + H2O <=> Acetate + NADH + H+ (R00710, EC 1.2.1.3). Catalysed by aldehyde dehydrogenase (NAD+): AXYL_02611, AXYL_06097; alcohol / (R,R)-butanediol / aldehyde dehydrogenase: adh1 (AXYL_03801).
* Acetate <=> Acetyl-CoA. ATP + Acetate + CoA <=> ADP + Acetyl-CoA + Orthophosphate (R00229, EC 6.2.1.13). Catalysed by acetate---CoA ligase (ADP-forming): AXYL_00258, AXYL_01695, AXYL_04412, AXYL_04904, AXYL_04940, AXYL_04951, AXYL_05470, AXYL_05838, AXYL_06698.
* Acetaldehyde <=> Acetate. Acetaldehyde + NADP+ + H2O <=> Acetate + NADPH + H+ (R00711, EC 1.2.1.-). Catalysed by aldehyde dehydrogenase: aldB (AXYL_00335).
* Glycolate <=> Glyoxylate. Glycolate + NADP+ <=> Glyoxylate + NADPH + H+ (R00465, EC 1.1.1.79). Catalysed by glyoxylate/hydroxypyruvate reductase: AXYL_00754, AXYL_01281.
* Glycolate <=> Glyoxylate. Glycolate + Oxygen <=> Glyoxylate + Hydrogen peroxide (R00475, EC 1.1.3.15). Catalysed by glycolate dehydrogenase FAD-linked subunit: glcD (AXYL_01911); glycolate dehydrogenase FAD-binding subunit: glcE (AXYL_01912); glycolate dehydrogenase iron-sulfur subunit: AXYL_01913, AXYL_04708.
* Glycolate <=> Glyoxylate. Glycolate + Acceptor <=> Glyoxylate + Reduced acceptor (R00476, EC 1.1.99.14). Catalysed by glycolate dehydrogenase FAD-linked subunit: glcD; glycolate dehydrogenase FAD-binding subunit: glcE; glycolate dehydrogenase iron-sulfur subunit: AXYL_01913, AXYL_04708.
* Succinate <=> Succinyl-CoA. Succinyl-CoA + Acetate <=> Acetyl-CoA + Succinate (R10343, EC 2.8.3.18). Catalysed by succinyl-CoA:acetate CoA-transferase: AXYL_04838.
* Fumarate + Acetoacetate <=> 4-Fumarylacetoacetate. Acetoacetate + Fumarate <=> 4-Fumarylacetoacetate + H2O (R01364, EC 3.7.1.2). Catalysed by fumarylacetoacetase: fahA1 (AXYL_04587), fahA2 (AXYL_05598); fumarylacetoacetate (FAA) hydrolase: AXYL_00835, AXYL_02646.
* (S)-Malate <=> Glyoxylate. (S)-Malate + CoA <=> Acetyl-CoA + H2O + Glyoxylate (R00472, EC 2.3.3.9). Catalysed by malate synthase: glcB (AXYL_06338).
* Pyruvate <=> Phosphoenolpyruvate. ATP + Pyruvate <=> ADP + Phosphoenolpyruvate (R00200, EC 2.7.1.40). Catalysed by pyruvate kinase: pyk (AXYL_00872).
* Phosphoenolpyruvate <=> 3-Phosphonopyruvate (R00661, EC 5.4.2.9). Catalysed by phosphoenolpyruvate phosphomutase: AXYL_04811.
* Phosphonoacetaldehyde <=> Acetaldehyde. Phosphonoacetaldehyde + H2O <=> Acetaldehyde + Orthophosphate (R00747, EC 3.11.1.1). Catalysed by phosphonoacetaldehyde hydrolase: phnX (AXYL_01820).
* Pyruvate <=> Acetyl-CoA. Pyruvate + CoA + NAD+ <=> Acetyl-CoA + CO2 + NADH + H+ (R00209, EC 1.2.1.104). Catalysed by pyruvate dehydrogenase E1 component: aceE1 (AXYL_01638), aceE2 (AXYL_02392), aceE3 (AXYL_02721); dihydrolipoyl dehydrogenase: lpdA1 (AXYL_01647), lpdA2 (AXYL_02632), lpdA3 (AXYL_02723), AXYL_03404, lpdA4 (AXYL_04890), lpdA5 (AXYL_05935); pyruvate dehydrogenase E2 component (dihydrolipoyllysine-residue acetyltransferase): aceF (AXYL_02722), pdhC (AXYL_04898), AXYL_05934.
* Pyruvate + Succinate semialdehyde <=> 2,4-Dihydroxyhept-2-enedioate. Succinate semialdehyde + Pyruvate <=> 2,4-Dihydroxyhept-2-enedioate (R01647, EC 4.1.2.52). Catalysed by 4-hydroxy-2-oxoheptanedioate aldolase: hpaI (AXYL_04176).
* Succinate semialdehyde <=> Succinate. Succinate semialdehyde + NAD+ + H2O <=> Succinate + NADH + H+ (R00713, EC 1.2.1.16). Catalysed by succinate-semialdehyde dehydrogenase / glutarate-semialdehyde dehydrogenase: gabD1, gabD2, AXYL_04470, AXYL_05412, gabD3, gabD4.
* Succinate semialdehyde <=> Succinate. Succinate semialdehyde + NADP+ + H2O <=> Succinate + NADPH + H+ (R00714, EC 1.2.1.16, 1.2.1.79). Catalysed by succinate-semialdehyde dehydrogenase / glutarate-semialdehyde dehydrogenase: gabD1, gabD2, AXYL_04470, AXYL_05412, gabD3, gabD4.
* (S)-3-Hydroxybutanoyl-CoA <=> Acetoacetyl-CoA. (S)-3-Hydroxybutanoyl-CoA + NADP+ <=> Acetoacetyl-CoA + NADPH + H+ (R01976, EC 1.1.1.157). Catalysed by 3-hydroxybutyryl-CoA dehydrogenase: paaH1, AXYL_02288, AXYL_02459, paaH2, paaH3.
* 2-Hydroxymuconate semialdehyde <=> 3-Carboxy-2-hydroxymuconate semialdehyde. 2-Hydroxymuconate semialdehyde + CO2 <=> 3-Carboxy-2-hydroxymuconate semialdehyde (R02763, EC 4.1.1.-). Catalysed by HCOMODA/2-hydroxy-3-carboxy-muconic semialdehyde decarboxylase: AXYL_02526.
* 4-Methylcatechol <=> 3-Methyl-cis,cis-hexadienedioate. 4-Methylcatechol + Oxygen <=> 3-Methyl-cis,cis-hexadienedioate (R05299, EC 1.13.11.1). Catalysed by catechol 1,2-dioxygenase: AXYL_01798, AXYL_03110.
* 3-Methyl-cis,cis-hexadienedioate <=> 3-Methylmuconolactone (R09229, EC 5.5.1.1). Catalysed by muconate cycloisomerase: catB.
* Oxaloacetate <=> Phosphoenolpyruvate. GTP + Oxaloacetate <=> GDP + Phosphoenolpyruvate + CO2 (R00431, EC 4.1.1.32). Catalysed by phosphoenolpyruvate carboxykinase (GTP): pckG (AXYL_02410).
* Oxaloacetate <=> Phosphoenolpyruvate. ITP + Oxaloacetate <=> IDP + Phosphoenolpyruvate + CO2 (R00726, EC 4.1.1.32). Catalysed by phosphoenolpyruvate carboxykinase (GTP): pckG.
* Adipyl-CoA <=> 5-Carboxy-2-pentenoyl-CoA. Adipyl-CoA + FAD <=> 5-Carboxy-2-pentenoyl-CoA + FADH2 (R06943, EC 1.3.99.-). Catalysed by acyl-CoA dehydrogenase: AXYL_00403, AXYL_05833.
* L-Glutamate <=> L-Glutamine. 2 L-Glutamate + NADP+ <=> L-Glutamine + 2-Oxoglutarate + NADPH + H+ (R00114, EC 1.4.1.13). Catalysed by glutamate synthase (NADPH) large chain: AXYL_00207; glutamate synthase (NADPH) small chain: gltD.
* L-Glutamate <=> 2-Oxoglutarate. L-Glutamate + NAD+ + H2O <=> 2-Oxoglutarate + Ammonia + NADH + H+ (R00243, EC 1.4.1.3). Catalysed by glutamate dehydrogenase (NAD(P)+): AXYL_02857.
* 2-Oxoglutarate <=> Succinyl-CoA. 2-Oxoglutarate + CoA + NAD+ <=> Succinyl-CoA + CO2 + NADH + H+ (R08549, EC 1.2.1.105). Catalysed by 2-oxoglutarate dehydrogenase E1 component: sucA (AXYL_01645); dihydrolipoyl dehydrogenase: lpdA1, lpdA2, lpdA3, AXYL_03404, lpdA4, lpdA5; 2-oxoglutarate dehydrogenase E2 component (dihydrolipoamide succinyltransferase): sucB (AXYL_01646).
* 4-Aminobutanoate <=> Succinate semialdehyde. 4-Aminobutanoate + 2-Oxoglutarate <=> Succinate semialdehyde + L-Glutamate (R01648, EC 2.6.1.19). Catalysed by 4-aminobutyrate aminotransferase: gabT2 (AXYL_04469); 4-aminobutyrate aminotransferase / (S)-3-amino-2-methylpropionate transaminase / 5-aminovalerate transaminase: gabT1.
* L-Glutamate <=> L-Glutamyl-tRNA(Glu). tRNA(Glu) + L-Glutamate + ATP <=> L-Glutamyl-tRNA(Glu) + Diphosphate + AMP (R05578, EC 6.1.1.17). Catalysed by glutamyl-tRNA synthetase: gltX (AXYL_00646).
* L-Glutamyl-tRNA(Glu) <=> (S)-4-Amino-5-oxopentanoate. L-Glutamyl-tRNA(Glu) + NADPH + H+ <=> (S)-4-Amino-5-oxopentanoate + tRNA(Glu) + NADP+ (R04109, EC 1.2.1.70). Catalysed by glutamyl-tRNA reductase: hemA (AXYL_05961).
* (S)-4-Amino-5-oxopentanoate <=> 5-Aminolevulinate. 5-Aminolevulinate <=> (S)-4-Amino-5-oxopentanoate (R02272, EC 5.4.3.8). Catalysed by glutamate-1-semialdehyde 2,1-aminomutase: hemL (AXYL_00600).
* 5-Aminolevulinate <=> Porphobilinogen. 2 5-Aminolevulinate <=> Porphobilinogen + 2 H2O (R00036, EC 4.2.1.24). Catalysed by porphobilinogen synthase: hemB (AXYL_06408).
* Porphobilinogen <=> Hydroxymethylbilane. 4 Porphobilinogen + H2O <=> Hydroxymethylbilane + 4 Ammonia (R00084, EC 2.5.1.61). Catalysed by hydroxymethylbilane synthase: hemC (AXYL_01881).
* Hydroxymethylbilane <=> Uroporphyrinogen III. Hydroxymethylbilane <=> Uroporphyrinogen III + H2O (R03165, EC 4.2.1.75). Catalysed by uroporphyrinogen-III synthase: hemD (AXYL_01882).
* Uroporphyrinogen III <=> Precorrin 2. 2 S-Adenosyl-L-methionine + Uroporphyrinogen III <=> 2 S-Adenosyl-L-homocysteine + Precorrin 2 (R03194, EC 2.1.1.107). Catalysed by uroporphyrin-III C-methyltransferase / precorrin-2 dehydrogenase / sirohydrochlorin ferrochelatase: cobA (AXYL_05137); uroporphyrin-III C-methyltransferase: AXYL_01883.
* Precorrin 2 <=> Sirohydrochlorin. Precorrin 2 + NAD+ <=> Sirohydrochlorin + NADH + H+ (R03947, EC 1.3.1.76). Catalysed by uroporphyrin-III C-methyltransferase / precorrin-2 dehydrogenase / sirohydrochlorin ferrochelatase: cobA.
* Isocitrate <=> Glyoxylate. Isocitrate <=> Succinate + Glyoxylate (R00479, EC 4.1.3.1). Catalysed by isocitrate/methylisocitrate lyase: aceA.
* 3-Phospho-D-glycerate <=> 3-Phosphonooxypyruvate. 3-Phospho-D-glycerate + NAD+ <=> 3-Phosphonooxypyruvate + NADH + H+ (R01513, EC 1.1.1.95). Catalysed by D-3-phosphoglycerate dehydrogenase / 2-oxoglutarate reductase: serA2 (AXYL_00491), AXYL_04203.
* D-Ribose 5-phosphate <=> 5-Phospho-alpha-D-ribose 1-diphosphate. ATP + D-Ribose 5-phosphate <=> AMP + 5-Phospho-alpha-D-ribose 1-diphosphate (R01049, EC 2.7.6.1). Catalysed by ribose-phosphate pyrophosphokinase: prs (AXYL_05587).
* D-Lysine <=> 6-Amino-2-oxohexanoate. D-Lysine + 2-Oxo acid <=> 6-Amino-2-oxohexanoate + D-Amino acid (R02851, EC 2.6.1.21). Catalysed by D-alanine transaminase: AXYL_03859, AXYL_06268.
* L-Serine <=> O-Acetyl-L-serine. L-Serine + Acetyl-CoA <=> O-Acetyl-L-serine + CoA (R00586, EC 2.3.1.30). Catalysed by serine O-acetyltransferase: cysE (AXYL_04473).
* L-Serine <=> 5,10-Methylenetetrahydromethanopterin. L-Serine + 5,6,7,8-Tetrahydromethanopterin <=> 5,10-Methylenetetrahydromethanopterin + Glycine + H2O (R09099, EC 2.1.2.1). Catalysed by glycine hydroxymethyltransferase: glyA1, glyA2.
* 2-Phospho-D-glycerate <=> 3-Phospho-D-glycerate (R01518, EC 5.4.2.11). Catalysed by 2,3-bisphosphoglycerate-dependent phosphoglycerate mutase: gpmA (AXYL_06070); 2,3-bisphosphoglycerate-dependent phosphoglycerate mutase: AXYL_04990.
* alpha-D-Glucose 6-phosphate <=> beta-D-Fructose 6-phosphate (R02740, EC 5.3.1.9). Catalysed by glucose-6-phosphate isomerase: AXYL_04475, AXYL_05608.
* cis-1,2-Dihydroxy-4-methylcyclohexa-3,5-diene-1-carboxylate <=> 4-Methylcatechol. cis-1,2-Dihydroxy-4-methylcyclohexa-3,5-diene-1-carboxylate + NADP+ <=> 4-Methylcatechol + CO2 + NADPH + H+ (R05293, EC 1.3.1.67). Catalysed by dihydroxycyclohexadiene carboxylate dehydrogenase: AXYL_01800.
* Homogentisate <=> 4-Maleylacetoacetate. Homogentisate + Oxygen <=> 4-Maleylacetoacetate (R02519, EC 1.13.11.5). Catalysed by homogentisate 1,2-dioxygenase: hmgA (AXYL_05597).
* 4-Maleylacetoacetate <=> 4-Fumarylacetoacetate (R03181, EC 5.2.1.2). Catalysed by maleylacetoacetate isomerase: maiA1 (AXYL_01779), maiA2 (AXYL_02645), maiA3 (AXYL_05893).
* Benzene-1,2,4-triol <=> 2-Maleylacetate. Benzene-1,2,4-triol + Oxygen <=> 2-Maleylacetate (R03891, EC 1.13.11.37). Catalysed by hydroxyquinol 1,2-dioxygenase: AXYL_04213.
* Benzene-1,2,4-triol <=> 3-Hydroxy-cis,cis-muconate. Benzene-1,2,4-triol + Oxygen <=> 3-Hydroxy-cis,cis-muconate (R04061, EC 1.13.11.37). Catalysed by hydroxyquinol 1,2-dioxygenase: AXYL_04213.
* 2,5-Dihydroxybenzoate <=> Maleylpyruvate. 2,5-Dihydroxybenzoate + Oxygen <=> Maleylpyruvate (R02656, EC 1.13.11.4). Catalysed by gentisate 1,2-dioxygenase: gtdA1 (AXYL_00452), gtdA2 (AXYL_05891).
* 3-Fumarylpyruvate <=> Fumarate + Pyruvate. 3-Fumarylpyruvate + H2O <=> Fumarate + Pyruvate (R01085, EC 3.7.1.20). Catalysed by fumarylpyruvate hydrolase: AXYL_01895, AXYL_05892, AXYL_06849.
* 4-Hydroxybenzoate <=> Phenol. 4-Hydroxybenzoate <=> Phenol + CO2 (R01238, EC 4.1.1.61). Catalysed by flavin prenyltransferase: ubiD2 (AXYL_05957).
* Formate <=> CO2. Formate + NAD+ <=> H+ + CO2 + NADH (R00519, EC 1.17.1.9). Catalysed by formate dehydrogenase major subunit: AXYL_00318, fdnG (AXYL_00319), fdhF (AXYL_05191); formate dehydrogenase iron-sulfur subunit: fdxH (AXYL_00320), AXYL_05190; formate dehydrogenase subunit delta: fdsD (AXYL_05193); formate dehydrogenase subunit gamma: AXYL_00321, AXYL_05189.
* Benzoyl-CoA <=> 2,3-Epoxy-2,3-dihydrobenzoyl-CoA. Benzoyl-CoA + NADPH + H+ + Oxygen <=> 2,3-Epoxy-2,3-dihydrobenzoyl-CoA + NADP+ + H2O (R09555, EC 1.14.13.208). Catalysed by benzoyl-CoA 2,3-epoxidase subunit A: boxA (AXYL_05030); benzoyl-CoA 2,3-epoxidase subunit B: boxB (AXYL_05031).
* 4-Hydroxybenzoate <=> 4-Hydroxybenzoyl-CoA. 4-Hydroxybenzoyl-CoA + H2O <=> 4-Hydroxybenzoate + CoA (R01301, EC 3.1.2.23). Catalysed by 4-hydroxybenzoyl-CoA thioesterase: AXYL_00589, AXYL_02928.
* Benzoate <=> Benzoyl-CoA. ATP + Benzoate + CoA <=> AMP + Diphosphate + Benzoyl-CoA (R01422, EC 6.2.1.25). Catalysed by benzoate-CoA ligase: AXYL_05035.
* 2,3-Dihydroxybenzoate <=> Catechol. 2,3-Dihydroxybenzoate <=> Catechol + CO2 (R00821, EC 4.1.1.46). Catalysed by 2,3-dihydroxybenzoate decarboxylase: AXYL_02464.
* 2,3-Dihydroxybenzoate <=> 3-Carboxy-2-hydroxymuconate semialdehyde. 2,3-Dihydroxybenzoate + Oxygen <=> 3-Carboxy-2-hydroxymuconate semialdehyde (R01507, EC 1.13.11.14). Catalysed by 2,3-dihydroxy-p-cumate/2,3-dihydroxybenzoate 3,4-dioxygenase: AXYL_02525.
* 3-Hydroxybenzoate <=> 2,5-Dihydroxybenzoate. 3-Hydroxybenzoate + Oxygen + NADH + H+ <=> 2,5-Dihydroxybenzoate + NAD+ + H2O (R02589, EC 1.14.13.24). Catalysed by 3-hydroxybenzoate 6-monooxygenase: mhbM (AXYL_05897).
* Methylamine <=> Formaldehyde. Methylamine + H2O + 2 Amicyanin <=> Formaldehyde + Ammonia + 2 Reduced amicyanin + 2 H+ (R00606, EC 1.4.9.1). Catalysed by methylamine dehydrogenase light chain: AXYL_02126; methylamine dehydrogenase heavy chain: AXYL_02123.
* S-(Hydroxymethyl)glutathione <=> S-Formylglutathione. S-(Hydroxymethyl)glutathione + NAD+ <=> S-Formylglutathione + NADH + H+ (R06983, EC 1.1.1.284). Catalysed by S-(hydroxymethyl)glutathione dehydrogenase / alcohol dehydrogenase: adhC (AXYL_00280).
* S-Formylglutathione <=> Formate. S-Formylglutathione + H2O <=> Formate + Glutathione (R00527, EC 3.1.2.12). Catalysed by S-formylglutathione hydrolase: fghA (AXYL_00209).
* 4-Cresol <=> 4-Hydroxybenzaldehyde. 4-Cresol + 4 Oxidized azurin + H2O <=> 4-Hydroxybenzaldehyde + 4 Reduced azurin + 4 H+ (R02675, EC 1.17.9.1). Catalysed by 4-cresol dehydrogenase (hydroxylating) flavoprotein subunit: AXYL_04709.
* D-Gluconic acid <=> 2-Keto-D-gluconic acid. D-Gluconic acid + FAD <=> 2-Keto-D-gluconic acid + FADH2 (R01741, EC 1.1.99.3). Catalysed by gluconate 2-dehydrogenase alpha chain: AXYL_03688; gluconate 2-dehydrogenase gamma chain: AXYL_03689; gluconate 2-dehydrogenase (acceptor) , cytochrome c subunit: AXYL_03687, adhB (AXYL_05681).
* L-Aspartate 4-semialdehyde <=> (2S,4S)-4-Hydroxy-2,3,4,5-tetrahydrodipicolinate. L-Aspartate 4-semialdehyde + Pyruvate <=> (2S,4S)-4-Hydroxy-2,3,4,5-tetrahydrodipicolinate + H2O (R10147, EC 4.3.3.7). Catalysed by 4-hydroxy-tetrahydrodipicolinate synthase: dapA1 (AXYL_01187), AXYL_01532, dapA2 (AXYL_04596), AXYL_05765, AXYL_05810, dapA3 (AXYL_06329).
* Ectoine <=> 5-Hydroxyectoine. Ectoine + 2-Oxoglutarate + Oxygen <=> 5-Hydroxyectoine + Succinate + CO2 (R08050, EC 1.14.11.55). Catalysed by ectoine hydroxylase: thpD (AXYL_02147).
* 2-Oxohept-3-enedioate <=> 2,4-Dihydroxyhept-2-enedioate. 2-Oxohept-3-enedioate + H2O <=> 2,4-Dihydroxyhept-2-enedioate (R04132, EC 4.2.1.-). Catalysed by 2-oxo-hept-3-ene-1,7-dioate hydratase: hpaH (AXYL_04175).
* Pimeloyl-CoA <=> 6-Carboxyhex-2-enoyl-CoA. Pimeloyl-CoA + NAD+ <=> 6-Carboxyhex-2-enoyl-CoA + NADH + H+ (R05311, EC 1.3.1.62). Catalysed by pimeloyl-CoA dehydrogenase large subunit: AXYL_00895, AXYL_06702; pimeloyl-CoA dehydrogenase small subunit: AXYL_02505.
* 3-Hydroxypimeloyl-CoA <=> 3-Oxopimeloyl-CoA. 3-Hydroxypimeloyl-CoA + NAD+ <=> 3-Oxopimeloyl-CoA + NADH + H+ (R05305, EC 1.1.1.35). Catalysed by 3-hydroxyacyl-CoA dehydrogenase / enoyl-CoA hydratase / 3-hydroxybutyryl-CoA epimerase: AXYL_04498; 3-hydroxyacyl-CoA dehydrogenase: AXYL_03650, fadN, fadJ1, fadJ2, fadJ3.
* 3-Oxopimeloyl-CoA <=> Glutaryl-CoA. 3-Oxopimeloyl-CoA + CoA <=> Glutaryl-CoA + Acetyl-CoA (R05586, EC 2.3.1.16). Catalysed by acetyl-CoA acyltransferase: AXYL_03651, atoB1, AXYL_03944, AXYL_04501.
* (S)-Allantoin <=> Allantoate. (S)-Allantoin + H2O <=> Allantoate (R02425, EC 3.5.2.5). Catalysed by allantoinase: AXYL_02511; allantoinase: AXYL_01424, AXYL_01642.
* Ammonia <=> L-Glutamine. ATP + L-Glutamate + Ammonia <=> ADP + Orthophosphate + L-Glutamine (R00253, EC 6.3.1.2). Catalysed by glutamine synthetase: AXYL_06484.
* Urate <=> 5-Hydroxyisourate. Urate + NADH + H+ + Oxygen <=> 5-Hydroxyisourate + NAD+ + H2O (R09514, EC 1.14.13.113). Catalysed by FAD-dependent urate hydroxylase: AXYL_03753.
* Acrylic acid <=> Propenoyl-CoA. Acetyl-CoA + Acrylic acid <=> Acetate + Propenoyl-CoA (R05509, EC 2.8.3.12). Catalysed by glutaconate CoA-transferase, subunit A: AXYL_04518; glutaconate CoA-transferase, subunit B: AXYL_04517.
* Acrylic acid <=> Acrylamide. Acrylic acid + Ammonia <=> Acrylamide + H2O (R05551, EC 3.5.1.4). Catalysed by amidase: amiE (AXYL_00358), AXYL_01999, AXYL_02495, AXYL_03506, AXYL_03679, AXYL_04823.
* Sulfite <=> Sulfate. Sulfite + H2O + 2 Ferricytochrome c <=> Sulfate + 2 Ferrocytochrome c + 2 H+ (R00528, EC 1.8.2.1). Catalysed by sulfite dehydrogenase (cytochrome) subunit A: sorA (AXYL_00293).
* Sulfite <=> Sulfate. Sulfite + Oxygen + H2O <=> Sulfate + Hydrogen peroxide (R00533, EC 1.8.3.1). Catalysed by sulfite oxidase: AXYL_03139.
* Hydrogen sulfide <=> Polysulfide. n Hydrogen sulfide + n Quinone <=> Polysulfide + n Hydroquinone (R10152, EC 1.8.5.4). Catalysed by sulfide:quinone oxidoreductase: AXYL_04215, AXYL_06197.
* 3-Oxoadipate <=> 2-Maleylacetate. 3-Oxoadipate + NAD+ <=> 2-Maleylacetate + NADH + H+ (R02988, EC 1.3.1.32). Catalysed by maleylacetate reductase: tftE1 (AXYL_04103), tftE2 (AXYL_06557).
* 3-Oxoadipate <=> 2-Maleylacetate. 3-Oxoadipate + NADP+ <=> 2-Maleylacetate + NADPH + H+ (R02989, EC 1.3.1.32). Catalysed by maleylacetate reductase: tftE1, tftE2.
* 3-Oxoadipate <=> 3-Oxoadipyl-CoA. Succinyl-CoA + 3-Oxoadipate <=> Succinate + 3-Oxoadipyl-CoA (R02990, EC 2.8.3.6). Catalysed by 3-oxoadipate CoA-transferase, alpha subunit: AXYL_02194, AXYL_04664, AXYL_05056, AXYL_05407, AXYL_05951; 3-oxoadipate CoA-transferase, beta subunit: AXYL_02195, AXYL_04663, AXYL_05057, AXYL_05408, AXYL_05952.
* Anthranilate <=> Anthraniloyl-CoA. ATP + Anthranilate + CoA <=> AMP + Diphosphate + Anthraniloyl-CoA (R00982, EC 6.2.1.32). Catalysed by 2-aminobenzoate-CoA ligase: AXYL_00588.
* Anthraniloyl-CoA <=> 2-Amino-5-oxocyclohex-1-enecarbonyl-CoA. Anthraniloyl-CoA + Oxygen + 2 NADH + 2 H+ <=> 2-Amino-5-oxocyclohex-1-enecarbonyl-CoA + H2O + 2 NAD+ (R03998, EC 1.14.13.40). Catalysed by anthraniloyl-CoA monooxygenase: AXYL_00584.
* Anthraniloyl-CoA <=> 2-Amino-5-oxocyclohex-1-enecarbonyl-CoA. Anthraniloyl-CoA + Oxygen + 2 NADPH + 2 H+ <=> 2-Amino-5-oxocyclohex-1-enecarbonyl-CoA + H2O + 2 NADP+ (R03999, EC 1.14.13.40). Catalysed by anthraniloyl-CoA monooxygenase: AXYL_00584.
* Thiosulfate <=> Sulfite. Thiosulfate + Cyanide ion <=> Sulfite + Thiocyanate (R01931, EC 2.8.1.1). Catalysed by thiosulfate/3-mercaptopyruvate sulfurtransferase: AXYL_01813.
* Thiosulfate <=> Tetrathionate. Tetrathionate + 2 e- <=> 2 Thiosulfate (R10150). Catalysed by tetrathionate reductase subunit A: AXYL_02440; tetrathionate reductase subunit B: AXYL_02438; tetrathionate reductase subunit C: ttrC (AXYL_02439).
* D-Glucose 1-phosphate <=> UDP-glucose. UTP + D-Glucose 1-phosphate <=> Diphosphate + UDP-glucose (R00289, EC 2.7.7.9). Catalysed by UTP--glucose-1-phosphate uridylyltransferase: galU (AXYL_01007).
* UDP-glucose <=> UDP-glucuronate. UDP-glucose + H2O + 2 NAD+ <=> UDP-glucuronate + 2 NADH + 2 H+ (R00286, EC 1.1.1.22). Catalysed by UDPglucose 6-dehydrogenase: ugd (AXYL_00231).
* O-Phospho-L-serine <=> L-Serine. O-Phospho-L-serine + H2O <=> L-Serine + Orthophosphate (R00582, EC 3.1.3.3). Catalysed by phosphoserine phosphatase: serB1 (AXYL_01474), serB2 (AXYL_03393).
* Ethanol <=> Acetaldehyde. Ethanol + NAD+ <=> Acetaldehyde + NADH + H+ (R00754, EC 1.1.1.1). Catalysed by S-(hydroxymethyl)glutathione dehydrogenase / alcohol dehydrogenase: adhC; alcohol dehydrogenase, propanol-preferring: AXYL_03298, adh2 (AXYL_05019); alcohol / (R,R)-butanediol / aldehyde dehydrogenase: adh1.
* D-Fructose 1-phosphate <=> Glycerone phosphate. D-Fructose 1-phosphate <=> Glycerone phosphate + D-Glyceraldehyde (R02568, EC 4.1.2.13). Catalysed by fructose-bisphosphate aldolase, class II: fba.
* alpha-D-Glucose <=> beta-D-Glucose (R01602, EC 5.1.3.3). Catalysed by aldose 1-epimerase: AXYL_04584.
* beta-D-Glucose <=> D-Glucono-1,5-lactone. beta-D-Glucose + NAD+ <=> D-Glucono-1,5-lactone + NADH + H+ (R01520, EC 1.1.1.47). Catalysed by glucose 1-dehydrogenase: AXYL_02533, AXYL_03471.
* D-Glucono-1,5-lactone <=> D-Gluconic acid. D-Glucono-1,5-lactone + H2O <=> D-Gluconic acid (R01519, EC 3.1.1.17). Catalysed by gluconolactonase: AXYL_02287, AXYL_04712.
* beta-D-Glucose <=> D-Glucono-1,5-lactone. beta-D-Glucose + NADP+ <=> D-Glucono-1,5-lactone + NADPH + H+ (R01521, EC 1.1.1.47). Catalysed by glucose 1-dehydrogenase: AXYL_02533, AXYL_03471.
* D-Glucose 1-phosphate <=> alpha-D-Glucose 6-phosphate (R00959, EC 5.4.2.2). Catalysed by phosphomannomutase / phosphoglucomutase: algC (AXYL_04476), AXYL_05607.
* Butanal <=> Butanoyl-CoA. Butanal + CoA + NAD+ <=> Butanoyl-CoA + NADH + H+ (R01172, EC 1.2.1.10, 1.2.1.87). Catalysed by acetaldehyde/propanal dehydrogenase: AXYL_04308.
* Butanoyl-CoA <=> Crotonoyl-CoA. Butanoyl-CoA + NAD+ <=> Crotonoyl-CoA + NADH + H+ (R01171, EC 1.3.1.44). Catalysed by enoyl-[acyl-carrier protein] reductase / trans-2-enoyl-CoA reductase (NAD+): AXYL_03392.
* Butanoyl-CoA <=> Crotonoyl-CoA. Butanoyl-CoA + FAD <=> FADH2 + Crotonoyl-CoA (R01175, EC 1.3.8.1). Catalysed by butyryl-CoA dehydrogenase: acdC2 (AXYL_03469).
* Benzoyl phosphate <=> Benzoate. Benzoyl phosphate + H2O <=> Benzoate + Orthophosphate (R01421, EC 3.6.1.7). Catalysed by acylphosphatase: AXYL_00037.
* Pyridoxamine <=> Pyridoxal. Pyridoxamine + H2O + Oxygen <=> Pyridoxal + Ammonia + Hydrogen peroxide (R01710, EC 1.4.3.5). Catalysed by pyridoxamine 5'-phosphate oxidase: pdxH (AXYL_00926).
* Pyridoxine <=> Pyridoxal. Pyridoxine + Oxygen <=> Pyridoxal + Hydrogen peroxide (R01711, EC 1.4.3.5). Catalysed by pyridoxamine 5'-phosphate oxidase: pdxH.
* L-Homoserine <=> O-Phospho-L-homoserine. ATP + L-Homoserine <=> ADP + O-Phospho-L-homoserine (R01771, EC 2.7.1.39). Catalysed by homoserine kinase type II: thrB (AXYL_02212).
* O-Phospho-L-homoserine <=> L-Threonine. O-Phospho-L-homoserine + H2O <=> L-Threonine + Orthophosphate (R01466, EC 4.2.3.1). Catalysed by threonine synthase: AXYL_01561, thrC (AXYL_01902).
